1338.85 (emmamglass/Bacterial_Pathogens_GENRE_Database): genome-scale metabolic model of Streptococcus intermedius
File 1338.85.sbml in the GitHub repository emmamglass/Bacterial_Pathogens_GENRE_Database.

The model has 1011 reactions, 1082 metabolites and 753 genes. Metabolites by compartment: cytosol 1041, extracellular 41.
The model file names no subsystems; reactions are grouped by the subsystem or pathway that their identifiers have in BiGG, VMH, KEGG or MetaCyc, so a group may be only a fragment of its pathway.

Subsystems (reactions, genes):
- Reactions with no subsystem: 159, 119
- Purine metabolism: 80, 90
- Pyrimidine metabolism: 71, 75
- Exchange and demand reactions: 42, 0
- Fatty acid biosynthesis: 39, 14
- Transport: 36, 0
- Glycolysis / Gluconeogenesis: 27, 41
- Cysteine and methionine metabolism: 22, 23
- Aminoacyl-tRNA biosynthesis: 22, 34
- Metabolism of xenobiotics by cytochrome P450: 21, 4
- Amino sugar and nucleotide sugar metabolism: 20, 20
- Galactose metabolism: 19, 40
- Starch and sucrose metabolism: 18, 27
- Phenylalanine, tyrosine and tryptophan biosynthesis: 18, 19
- Pentose phosphate pathway: 16, 24
- Nicotinate and nicotinamide metabolism: 16, 19
- Arginine and proline metabolism: 14, 16
- Porphyrin and chlorophyll metabolism: 14, 17
- Ubiquinone and other terpenoid-quinone biosynthesis: 14, 8
- Glycine, serine and threonine metabolism: 13, 15
- Alanine, aspartate and glutamate metabolism: 13, 17
- Lysine biosynthesis: 12, 16
- One carbon pool by folate: 12, 11
- Valine, leucine and isoleucine degradation: 12, 3
- Terpenoid backbone biosynthesis: 11, 10
- Peptidoglycan biosynthesis: 11, 18
- Biosynthesis of unsaturated fatty acids: 11, 4
- Pantothenate and CoA biosynthesis: 10, 12
- Fructose and mannose metabolism: 9, 20
- Drug metabolism - other enzymes: 9, 14
- Folate biosynthesis: 9, 6
- Glycerophospholipid metabolism: 9, 6
- Fatty acid elongation: 9, 2
- Selenocompound metabolism: 8, 25
- Glycerolipid metabolism: 8, 12
- Histidine metabolism: 8, 4
- Phenylalanine metabolism: 8, 10
- Pyruvate metabolism: 8, 16
- Vitamin B6 metabolism: 7, 3
- Streptomycin biosynthesis: 6, 12
- Aminobenzoate degradation: 6, 9
- Pentose and glucuronate interconversions: 6, 6
- Methane metabolism: 6, 6
- Riboflavin metabolism: 5, 12
- Glutathione metabolism: 5, 6
- Inositol phosphate metabolism: 5, 2
- Glyoxylate and dicarboxylate metabolism: 4, 7
- Nitrogen metabolism: 4, 9
- Tryptophan metabolism: 4, 7
- Butanoate metabolism: 4, 3
- Propanoate metabolism: 4, 6
- Drug metabolism - cytochrome P450: 4, 3
- Sphingolipid metabolism: 4, 5
- Thiamine metabolism: 3, 3
- Sulfur metabolism: 3, 4
- D-Alanine metabolism: 3, 5
- Valine, leucine and isoleucine biosynthesis: 3, 3
- D-Glutamine and D-glutamate metabolism: 3, 4
- Nitrotoluene degradation: 3, 2
- Carbon fixation in photosynthetic organisms: 2, 3
- Arachidonic acid metabolism: 2, 2
- Biotin metabolism: 2, 2
- Ascorbate and aldarate metabolism: 2, 5
- Phenylpropanoid biosynthesis: 2, 2
- Taurine and hypotaurine metabolism: 2, 3
- Naphthalene degradation: 2, 3
- Fatty Acid Degradation: 2, 4
- Cyanoamino acid metabolism: 2, 1
- Lipopolysaccharide biosynthesis: 2, 2
- peptidoglycan biosynthesis II (staphylococci): 2, 0
- phosphatidylcholine biosynthesis VI: 2, 0
- muropeptide degradation: 2, 0
- Penicillin and cephalosporin biosynthesis: 1, 2
- N-Glycan biosynthesis: 1, 3
- Biosynthesis of ansamycins: 1, 2
- Styrene degradation: 1, 3
- cyclic 2,3-bisphosphoglycerate biosynthesis: 1, 1
- glycerol degradation V: 1, 2
- Glycosphingolipid biosynthesis - ganglio series: 1, 2
- Zeatin biosynthesis: 1, 1
- Phosphonate and phosphinate metabolism: 1, 1
- Citrate cycle (TCA cycle): 1, 3
- Chloroalkane and chloroalkene degradation: 1, 3
- Tyrosine metabolism: 1, 3
- Retinol metabolism: 1, 2
- beta-Alanine metabolism: 1, 1
- unsaturated, even numbered fatty acid beta-oxidation: 1, 1
- enterobacterial common antigen biosynthesis: 1, 1
- Butirosin and neomycin biosynthesis: 1, 1
- molybdenum cofactor biosynthesis: 1, 2
- lactose degradation II: 1, 1
- Synthesis and degradation of ketone bodies: 1, 1
- Caprolactam degradation: 1, 1
- S-methyl-5'-thioadenosine degradation III: 1, 1
- Steroid hormone biosynthesis: 1, 1
- Carbon fixation pathways in prokaryotes: 1, 1
- trehalose degradation I (low osmolarity): 1, 1
- superpathway of seleno-compound metabolism: 1, 1
- Benzoate degradation: 1, 2
- Fluorobenzoate degradation: 1, 0
- superpathway of phospholipid biosynthesis I (bacteria): 1, 0
- superpathway of fatty acid biosynthesis II (plant): 1, 0
- superpathway of coenzyme A biosynthesis III (mammals): 1, 0
- lovastatin biosynthesis: 1, 0
- L-proline biosynthesis II (from arginine): 1, 0
- poly(ribitol phosphate) wall teichoic acid biosynthesis I (B. subtilis): 1, 0
- iron reduction and absorption: 1, 0

Biomass reaction Biomass Reaction: 0.4 Protein biosynthesis + 0.15 RNA transcription + 0.05 DNA replication + 0.05 Lipid + 0.2 Cell Wall polymer + 0.2 Cofactor Pool + 20 H2O + 20 ATP => Biomass + 20 ADP + 20 Phosphate